glutathione-glutaredoxin redox reactions in an organism or community that the file does not name
Subsystem of MJR8396C (wtscott31/megasphaera-mjr8396c-gem), a genome-scale metabolic model of an organism or community that the file does not name. It holds 3 reactions.

- 2 GSH + Insulin <=> Oxidized glutathione + Insulin dithiol in the cytosol. Glutathione:protein-disulfide oxidoreductase (EC 1.8.4.2), no gene assigned.
- Oxidized glutathione + Protein dithiol <=> 2 GSH + Protein disulfide in the cytosol. Glutathione:protein-disulfide oxidoreductase (EC 1.8.4.2), no gene assigned.
- 2 GSH + glutaredoxin (oxidized) <=> Oxidized glutathione + glutaredoxin (reduced) in the cytosol. glutaredoxin reductase (EC 1.8.4.2), no gene assigned.